Valine, leucine and isoleucine degradation;Valine, leucine and isoleucine biosynthesis in an organism or community that the file does not name
Subsystem of agita_genomic (mishakula-group/Dechloromonas_agitata_GSM), a genome-scale metabolic model of an organism or community that the file does not name. It holds 3 reactions and 2 genes.
The model file names no subsystems; reactions are grouped by the subsystem or pathway that their identifiers have in BiGG, VMH, KEGG or MetaCyc, so a group may be only a fragment of its pathway.

1. L-Leucine:2-oxoglutarate aminotransferase, EC 2.6.1.42
   2-Oxoglutarate-c0 + L-Leucine-c0 ⇌ 4MOP-c0 + L-Glutamate-c0  (cytosol)
   Genes: NZ_KI912532_1_1054905_1054018 or NZ_KI912532_1_3609769_3610662

2. L-Valine:2-oxoglutarate aminotransferase, EC 2.6.1.42
   2-Oxoglutarate-c0 + L-Valine-c0 ⇌ 3-Methyl-2-oxobutanoate-c0 + L-Glutamate-c0  (cytosol)
   Genes: NZ_KI912532_1_1054905_1054018 or NZ_KI912532_1_3609769_3610662

3. L-Isoleucine:2-oxoglutarate aminotransferase, EC 2.6.1.42
   2-Oxoglutarate-c0 + L-Isoleucine-c0 ⇌ 3MOP-c0 + L-Glutamate-c0  (cytosol)
   Genes: NZ_KI912532_1_1054905_1054018 or NZ_KI912532_1_3609769_3610662

Genes: NZ_KI912532_1_1054905_1054018, NZ_KI912532_1_3609769_3610662